Inositol phosphate metabolism in Ornithobacterium rhinotracheale (strain ATCC 51463 / DSM 15997 / CCUG 23171 / LMG 9086)
Subsystem of Path2Models BMID000000142819, a genome-scale metabolic model of Ornithobacterium rhinotracheale (strain ATCC 51463 / DSM 15997 / CCUG 23171 / LMG 9086). It holds 1 reaction and 1 gene.
The model assigns no subsystems; reactions are grouped by the KEGG pathway of their KEGG reaction, so a group may be only a fragment of its pathway. Arrows are two-way because the pipeline did not curate directions.

- glycerone phosphate ⇌ D-glyceraldehyde 3-phosphate in the intracellular. D-glyceraldehyde-3-phosphate aldose-ketose-isomerase (EC 5.3.1.1), encoded by tpiA. KEGG R01015.